One subsystem of EMBL GEMs Prevotella amnii DSM 23384 JCM 14753, a genome-scale metabolic model of Prevotella amnii DSM 23384 JCM 14753: 12 reactions and 6 genes.
The model file names no subsystems; reactions are grouped by the subsystem or pathway that their identifiers have in BiGG, VMH, KEGG or MetaCyc, so a group may be only a fragment of its pathway.

reaction | equation | compartment | EC | gene rule | PMID
Adenosylhomocysteinase | S-Adenosyl-L-homocysteine + H2O <-> Adenosine + L-Homocysteine | cytosol | 3.3.1.1 | - | -
Cystathionine beta synthase | L-Homocysteine + L-Serine -> L-Cystathionine + H2O | cytosol | 4.2.1.22 | - | -
Cystathionine b-lyase | L-Cystathionine + H2O -> L-Homocysteine + Ammonium + Pyruvate | cytosol | 4.4.1.8 | WP_019035480.1 | -
S-adenosylhomocysteine nucleosidase | S-Adenosyl-L-homocysteine + H2O -> Adenine + S-Ribosyl-L-homocysteine | cytosol | 3.2.2.9 | WP_019035587.1 | -
S-ribosylhomocysteine cleavage enzyme | S-Ribosyl-L-homocysteine -> 4,5-dihydroxy-2,3-pentanedione + L-Homocysteine | cytosol | 4.4.1.21 | WP_008449338.1 or WP_019036744.1 | -
4,5-dihydroxy-2,3-pentanedione cyclization (spontaneous) | 4,5-dihydroxy-2,3-pentanedione -> H2O + 4-hydroxy-5-methyl-3(2H)-furanone | cytosol | - | none (spontaneous) | -
Cytosine 5 methyltransferase | S-Adenosyl-L-methionine + Cytosine <-> S-Adenosyl-L-homocysteine + H+ + 5-Methylcytosine | cytosol | 2.1.1.37 | - | -
Methionine adenosyltransferase | ATP + H2O + L-Methionine -> S-Adenosyl-L-methionine + Phosphate + Diphosphate | cytosol | 2.5.1.6 | WP_019036037.1 | -
Methionine oxidation (spontaneous) | Hydrogen peroxide + L-Methionine -> H2O + L-Methionine Sulfoxide | cytosol | - | none (spontaneous) | -
L-methionine-S-oxide reductase | L-Methionine Sulfoxide + Reduced thioredoxin -> H2O + L-Methionine + Oxidized thioredoxin | cytosol | 1.8.4.14 | WP_019035788.1 | -
Methionine oxidation 2 (spontaneous) | Hydrogen peroxide + L-Methionine -> H2O + L-methionine-R-sulfoxide | cytosol | - | none (spontaneous) | -
L-methionine-R-sulfoxide reductase | L-methionine-R-sulfoxide + Reduced thioredoxin -> H2O + L-Methionine + Oxidized thioredoxin | cytosol | 1.8.4.14 | WP_019035788.1 | -

Subsystem: Methionine Metabolism